Fatty acid activation (cytosolic) in Homo sapiens (part 1 of 4)
Subsystem of ecModel (SysBioChalmers/EnzymeConstrained_humanModels), a genome-scale metabolic model of Homo sapiens. It holds 720 reactions and 7 genes.

reaction | equation | compartment | EC | gene rule | PMID
arm_HMR_0263: (arm) | ATP + CoA + oleate -> pmet_HMR_0263 | cytosol | - | ACSL4 or ACSL3 or SLC27A2 or ACSL1 or ACSL5 | -
HMR_0263No1: (No1) | 0.0095785 prot_O60488 [extracellular] + pmet_HMR_0263 [cytosol] -> AMP [cytosol] + oleoyl-CoA [cytosol] + PPi [cytosol] | several | - | ACSL4 | -
HMR_0263No2: (No2) | 0.0095785 prot_O95573 [extracellular] + pmet_HMR_0263 [cytosol] -> AMP [cytosol] + oleoyl-CoA [cytosol] + PPi [cytosol] | several | - | ACSL3 | -
HMR_0263No3: (No3) | 0.0095785 prot_O14975 [extracellular] + pmet_HMR_0263 [cytosol] -> AMP [cytosol] + oleoyl-CoA [cytosol] + PPi [cytosol] | several | - | SLC27A2 | -
HMR_0263No4: (No4) | 0.0095785 prot_P33121 [extracellular] + pmet_HMR_0263 [cytosol] -> AMP [cytosol] + oleoyl-CoA [cytosol] + PPi [cytosol] | several | - | ACSL1 | -
HMR_0263No5: (No5) | 0.0095785 prot_Q9ULC5 [extracellular] + pmet_HMR_0263 [cytosol] -> AMP [cytosol] + oleoyl-CoA [cytosol] + PPi [cytosol] | several | - | ACSL5 | -
HMR_0156No1: (No1) | AMP [cytosol] + butyryl-CoA [cytosol] + PPi [cytosol] + 4.5914e-06 prot_Q53FZ2 [extracellular] -> ATP [cytosol] + butyrate [cytosol] + CoA [cytosol] | several | - | ACSM3 | -
HMR_0156_REVNo1: (reversible) (No1) | ATP [cytosol] + butyrate [cytosol] + CoA [cytosol] + 4.5914e-06 prot_Q53FZ2 [extracellular] -> AMP [cytosol] + butyryl-CoA [cytosol] + PPi [cytosol] | several | - | ACSM3 | -
HMR_0165No1: (No1) | AMP [cytosol] + pentanoyl-CoA [cytosol] + PPi [cytosol] + 4.5914e-06 prot_Q53FZ2 [extracellular] -> ATP [cytosol] + CoA [cytosol] + valeric acid [cytosol] | several | - | ACSM3 | -
HMR_0165_REVNo1: (reversible) (No1) | ATP [cytosol] + CoA [cytosol] + valeric acid [cytosol] + 4.5914e-06 prot_Q53FZ2 [extracellular] -> AMP [cytosol] + pentanoyl-CoA [cytosol] + PPi [cytosol] | several | - | ACSM3 | -
HMR_0168No1: (No1) | AMP [cytosol] + hexanoyl-CoA [cytosol] + PPi [cytosol] + 4.5914e-06 prot_Q53FZ2 [extracellular] -> ATP [cytosol] + CoA [cytosol] + hexanoic acid [cytosol] | several | - | ACSM3 | -
HMR_0168_REVNo1: (reversible) (No1) | ATP [cytosol] + CoA [cytosol] + hexanoic acid [cytosol] + 4.5914e-06 prot_Q53FZ2 [extracellular] -> AMP [cytosol] + hexanoyl-CoA [cytosol] + PPi [cytosol] | several | - | ACSM3 | -
HMR_0171No1: (No1) | AMP [cytosol] + heptanoyl-CoA [cytosol] + PPi [cytosol] + 4.5914e-06 prot_Q53FZ2 [extracellular] -> ATP [cytosol] + CoA [cytosol] + heptylic acid [cytosol] | several | - | ACSM3 | -
HMR_0171_REVNo1: (reversible) (No1) | ATP [cytosol] + CoA [cytosol] + heptylic acid [cytosol] + 4.5914e-06 prot_Q53FZ2 [extracellular] -> AMP [cytosol] + heptanoyl-CoA [cytosol] + PPi [cytosol] | several | - | ACSM3 | -
HMR_0174No1: (No1) | AMP [cytosol] + octanoyl-CoA [cytosol] + PPi [cytosol] + 4.5914e-06 prot_Q53FZ2 [extracellular] -> ATP [cytosol] + CoA [cytosol] + octanoic acid [cytosol] | several | - | ACSM3 | -
HMR_0174_REVNo1: (reversible) (No1) | ATP [cytosol] + CoA [cytosol] + octanoic acid [cytosol] + 4.5914e-06 prot_Q53FZ2 [extracellular] -> AMP [cytosol] + octanoyl-CoA [cytosol] + PPi [cytosol] | several | - | ACSM3 | -
HMR_0177No1: (No1) | AMP [cytosol] + nonanoyl-CoA [cytosol] + PPi [cytosol] + 4.5914e-06 prot_Q53FZ2 [extracellular] -> ATP [cytosol] + CoA [cytosol] + nonanoic acid [cytosol] | several | - | ACSM3 | -
HMR_0177_REVNo1: (reversible) (No1) | ATP [cytosol] + CoA [cytosol] + nonanoic acid [cytosol] + 4.5914e-06 prot_Q53FZ2 [extracellular] -> AMP [cytosol] + nonanoyl-CoA [cytosol] + PPi [cytosol] | several | - | ACSM3 | -
HMR_0180No1: (No1) | AMP [cytosol] + decanoyl-CoA [cytosol] + PPi [cytosol] + 4.5914e-06 prot_Q53FZ2 [extracellular] -> ATP [cytosol] + CoA [cytosol] + decanoic acid [cytosol] | several | - | ACSM3 | -
HMR_0180_REVNo1: (reversible) (No1) | ATP [cytosol] + CoA [cytosol] + decanoic acid [cytosol] + 4.5914e-06 prot_Q53FZ2 [extracellular] -> AMP [cytosol] + decanoyl-CoA [cytosol] + PPi [cytosol] | several | - | ACSM3 | -
HMR_0184No1: (No1) | AMP [cytosol] + PPi [cytosol] + undecanoyl-CoA [cytosol] + 4.5914e-06 prot_Q53FZ2 [extracellular] -> ATP [cytosol] + CoA [cytosol] + undecylic acid [cytosol] | several | - | ACSM3 | -
HMR_0184_REVNo1: (reversible) (No1) | ATP [cytosol] + CoA [cytosol] + undecylic acid [cytosol] + 4.5914e-06 prot_Q53FZ2 [extracellular] -> AMP [cytosol] + PPi [cytosol] + undecanoyl-CoA [cytosol] | several | - | ACSM3 | -
arm_HMR_0188: (arm) | AMP + lauroyl-CoA + PPi -> pmet_HMR_0188 | cytosol | - | ACSL4 or ACSL3 or SLC27A2 or ACSL1 or ACSL5 | -
HMR_0188No1: (No1) | pmet_HMR_0188 [cytosol] + 0.00023148 prot_O60488 [extracellular] -> ATP [cytosol] + CoA [cytosol] + lauric acid [cytosol] | several | - | ACSL4 | -
arm_HMR_0188_REV: (reversible) (arm) | ATP + CoA + lauric acid -> pmet_HMR_0188_REV | cytosol | - | ACSL4 or ACSL3 or SLC27A2 or ACSL1 or ACSL5 | -
HMR_0188_REVNo1: (reversible) (No1) | 0.0095785 prot_O60488 [extracellular] + pmet_HMR_0188_REV [cytosol] -> AMP [cytosol] + lauroyl-CoA [cytosol] + PPi [cytosol] | several | - | ACSL4 | -
HMR_0188_REVNo2: (reversible) (No2) | 0.0095785 prot_O95573 [extracellular] + pmet_HMR_0188_REV [cytosol] -> AMP [cytosol] + lauroyl-CoA [cytosol] + PPi [cytosol] | several | - | ACSL3 | -
HMR_0188_REVNo3: (reversible) (No3) | 0.0095785 prot_O14975 [extracellular] + pmet_HMR_0188_REV [cytosol] -> AMP [cytosol] + lauroyl-CoA [cytosol] + PPi [cytosol] | several | - | SLC27A2 | -
HMR_0188_REVNo4: (reversible) (No4) | 0.0095785 prot_P33121 [extracellular] + pmet_HMR_0188_REV [cytosol] -> AMP [cytosol] + lauroyl-CoA [cytosol] + PPi [cytosol] | several | - | ACSL1 | -
HMR_0188_REVNo5: (reversible) (No5) | 0.0095785 prot_Q9ULC5 [extracellular] + pmet_HMR_0188_REV [cytosol] -> AMP [cytosol] + lauroyl-CoA [cytosol] + PPi [cytosol] | several | - | ACSL5 | -
HMR_0188No2: (No2) | pmet_HMR_0188 [cytosol] + 0.00023148 prot_O95573 [extracellular] -> ATP [cytosol] + CoA [cytosol] + lauric acid [cytosol] | several | - | ACSL3 | -
HMR_0188No3: (No3) | pmet_HMR_0188 [cytosol] + 0.00023148 prot_O14975 [extracellular] -> ATP [cytosol] + CoA [cytosol] + lauric acid [cytosol] | several | - | SLC27A2 | -
HMR_0188No4: (No4) | pmet_HMR_0188 [cytosol] + 0.00023148 prot_P33121 [extracellular] -> ATP [cytosol] + CoA [cytosol] + lauric acid [cytosol] | several | - | ACSL1 | -
HMR_0188No5: (No5) | pmet_HMR_0188 [cytosol] + 0.00023148 prot_Q9ULC5 [extracellular] -> ATP [cytosol] + CoA [cytosol] + lauric acid [cytosol] | several | - | ACSL5 | -
arm_HMR_0192: (arm) | AMP + PPi + tridecanoyl-CoA -> pmet_HMR_0192 | cytosol | - | ACSL4 or ACSL3 or SLC27A2 or ACSL1 or ACSL5 | -
HMR_0192No1: (No1) | 0.00023148 prot_O60488 [extracellular] + pmet_HMR_0192 [cytosol] -> ATP [cytosol] + CoA [cytosol] + tridecylic acid [cytosol] | several | - | ACSL4 | -
arm_HMR_0192_REV: (reversible) (arm) | ATP + CoA + tridecylic acid -> pmet_HMR_0192_REV | cytosol | - | ACSL4 or ACSL3 or SLC27A2 or ACSL1 or ACSL5 | -
HMR_0192_REVNo1: (reversible) (No1) | 0.0095785 prot_O60488 [extracellular] + pmet_HMR_0192_REV [cytosol] -> AMP [cytosol] + PPi [cytosol] + tridecanoyl-CoA [cytosol] | several | - | ACSL4 | -
HMR_0192_REVNo2: (reversible) (No2) | 0.0095785 prot_O95573 [extracellular] + pmet_HMR_0192_REV [cytosol] -> AMP [cytosol] + PPi [cytosol] + tridecanoyl-CoA [cytosol] | several | - | ACSL3 | -
HMR_0192_REVNo3: (reversible) (No3) | 0.0095785 prot_O14975 [extracellular] + pmet_HMR_0192_REV [cytosol] -> AMP [cytosol] + PPi [cytosol] + tridecanoyl-CoA [cytosol] | several | - | SLC27A2 | -
HMR_0192_REVNo4: (reversible) (No4) | 0.0095785 prot_P33121 [extracellular] + pmet_HMR_0192_REV [cytosol] -> AMP [cytosol] + PPi [cytosol] + tridecanoyl-CoA [cytosol] | several | - | ACSL1 | -
HMR_0192_REVNo5: (reversible) (No5) | 0.0095785 prot_Q9ULC5 [extracellular] + pmet_HMR_0192_REV [cytosol] -> AMP [cytosol] + PPi [cytosol] + tridecanoyl-CoA [cytosol] | several | - | ACSL5 | -
HMR_0192No2: (No2) | 0.00023148 prot_O95573 [extracellular] + pmet_HMR_0192 [cytosol] -> ATP [cytosol] + CoA [cytosol] + tridecylic acid [cytosol] | several | - | ACSL3 | -
HMR_0192No3: (No3) | 0.00023148 prot_O14975 [extracellular] + pmet_HMR_0192 [cytosol] -> ATP [cytosol] + CoA [cytosol] + tridecylic acid [cytosol] | several | - | SLC27A2 | -
HMR_0192No4: (No4) | 0.00023148 prot_P33121 [extracellular] + pmet_HMR_0192 [cytosol] -> ATP [cytosol] + CoA [cytosol] + tridecylic acid [cytosol] | several | - | ACSL1 | -
HMR_0192No5: (No5) | 0.00023148 prot_Q9ULC5 [extracellular] + pmet_HMR_0192 [cytosol] -> ATP [cytosol] + CoA [cytosol] + tridecylic acid [cytosol] | several | - | ACSL5 | -
arm_HMR_0196: (arm) | AMP + myristoyl-CoA + PPi -> pmet_HMR_0196 | cytosol | - | ACSL4 or ACSL3 or SLC27A2 or ACSL1 or ACSL5 | -
HMR_0196No1: (No1) | 0.00023148 prot_O60488 [extracellular] + pmet_HMR_0196 [cytosol] -> ATP [cytosol] + CoA [cytosol] + myristic acid [cytosol] | several | - | ACSL4 | -
arm_HMR_0196_REV: (reversible) (arm) | ATP + CoA + myristic acid -> pmet_HMR_0196_REV | cytosol | - | ACSL4 or ACSL3 or SLC27A2 or ACSL1 or ACSL5 | -
HMR_0196_REVNo1: (reversible) (No1) | 0.0095785 prot_O60488 [extracellular] + pmet_HMR_0196_REV [cytosol] -> AMP [cytosol] + myristoyl-CoA [cytosol] + PPi [cytosol] | several | - | ACSL4 | -
HMR_0196_REVNo2: (reversible) (No2) | 0.0095785 prot_O95573 [extracellular] + pmet_HMR_0196_REV [cytosol] -> AMP [cytosol] + myristoyl-CoA [cytosol] + PPi [cytosol] | several | - | ACSL3 | -
HMR_0196_REVNo3: (reversible) (No3) | 0.0095785 prot_O14975 [extracellular] + pmet_HMR_0196_REV [cytosol] -> AMP [cytosol] + myristoyl-CoA [cytosol] + PPi [cytosol] | several | - | SLC27A2 | -
HMR_0196_REVNo4: (reversible) (No4) | 0.0095785 prot_P33121 [extracellular] + pmet_HMR_0196_REV [cytosol] -> AMP [cytosol] + myristoyl-CoA [cytosol] + PPi [cytosol] | several | - | ACSL1 | -
HMR_0196_REVNo5: (reversible) (No5) | 0.0095785 prot_Q9ULC5 [extracellular] + pmet_HMR_0196_REV [cytosol] -> AMP [cytosol] + myristoyl-CoA [cytosol] + PPi [cytosol] | several | - | ACSL5 | -
HMR_0196No2: (No2) | 0.00023148 prot_O95573 [extracellular] + pmet_HMR_0196 [cytosol] -> ATP [cytosol] + CoA [cytosol] + myristic acid [cytosol] | several | - | ACSL3 | -
HMR_0196No3: (No3) | 0.00023148 prot_O14975 [extracellular] + pmet_HMR_0196 [cytosol] -> ATP [cytosol] + CoA [cytosol] + myristic acid [cytosol] | several | - | SLC27A2 | -
HMR_0196No4: (No4) | 0.00023148 prot_P33121 [extracellular] + pmet_HMR_0196 [cytosol] -> ATP [cytosol] + CoA [cytosol] + myristic acid [cytosol] | several | - | ACSL1 | -
HMR_0196No5: (No5) | 0.00023148 prot_Q9ULC5 [extracellular] + pmet_HMR_0196 [cytosol] -> ATP [cytosol] + CoA [cytosol] + myristic acid [cytosol] | several | - | ACSL5 | -
arm_HMR_0200: (arm) | (9E)-tetradecenoic acid + ATP + CoA -> pmet_HMR_0200 | cytosol | - | ACSL4 or ACSL3 or SLC27A2 or ACSL1 or ACSL5 | -
HMR_0200No1: (No1) | 0.0095785 prot_O60488 [extracellular] + pmet_HMR_0200 [cytosol] -> (9E)-tetradecenoyl-CoA [cytosol] + AMP [cytosol] + PPi [cytosol] | several | - | ACSL4 | -
arm_HMR_0200_REV: (reversible) (arm) | (9E)-tetradecenoyl-CoA + AMP + PPi -> pmet_HMR_0200_REV | cytosol | - | ACSL4 or ACSL3 or SLC27A2 or ACSL1 or ACSL5 | -
HMR_0200_REVNo1: (reversible) (No1) | 0.00023148 prot_O60488 [extracellular] + pmet_HMR_0200_REV [cytosol] -> (9E)-tetradecenoic acid [cytosol] + ATP [cytosol] + CoA [cytosol] | several | - | ACSL4 | -
HMR_0200_REVNo2: (reversible) (No2) | 0.00023148 prot_O95573 [extracellular] + pmet_HMR_0200_REV [cytosol] -> (9E)-tetradecenoic acid [cytosol] + ATP [cytosol] + CoA [cytosol] | several | - | ACSL3 | -
HMR_0200_REVNo3: (reversible) (No3) | 0.00023148 prot_O14975 [extracellular] + pmet_HMR_0200_REV [cytosol] -> (9E)-tetradecenoic acid [cytosol] + ATP [cytosol] + CoA [cytosol] | several | - | SLC27A2 | -
HMR_0200_REVNo4: (reversible) (No4) | 0.00023148 prot_P33121 [extracellular] + pmet_HMR_0200_REV [cytosol] -> (9E)-tetradecenoic acid [cytosol] + ATP [cytosol] + CoA [cytosol] | several | - | ACSL1 | -
HMR_0200_REVNo5: (reversible) (No5) | 0.00023148 prot_Q9ULC5 [extracellular] + pmet_HMR_0200_REV [cytosol] -> (9E)-tetradecenoic acid [cytosol] + ATP [cytosol] + CoA [cytosol] | several | - | ACSL5 | -
HMR_0200No2: (No2) | 0.0095785 prot_O95573 [extracellular] + pmet_HMR_0200 [cytosol] -> (9E)-tetradecenoyl-CoA [cytosol] + AMP [cytosol] + PPi [cytosol] | several | - | ACSL3 | -
HMR_0200No3: (No3) | 0.0095785 prot_O14975 [extracellular] + pmet_HMR_0200 [cytosol] -> (9E)-tetradecenoyl-CoA [cytosol] + AMP [cytosol] + PPi [cytosol] | several | - | SLC27A2 | -
HMR_0200No4: (No4) | 0.0095785 prot_P33121 [extracellular] + pmet_HMR_0200 [cytosol] -> (9E)-tetradecenoyl-CoA [cytosol] + AMP [cytosol] + PPi [cytosol] | several | - | ACSL1 | -
HMR_0200No5: (No5) | 0.0095785 prot_Q9ULC5 [extracellular] + pmet_HMR_0200 [cytosol] -> (9E)-tetradecenoyl-CoA [cytosol] + AMP [cytosol] + PPi [cytosol] | several | - | ACSL5 | -
arm_HMR_0204: (arm) | (7Z)-tetradecenoic acid + ATP + CoA -> pmet_HMR_0204 | cytosol | - | ACSL4 or ACSL3 or SLC27A2 or ACSL1 or ACSL5 | -
HMR_0204No1: (No1) | 0.0095785 prot_O60488 [extracellular] + pmet_HMR_0204 [cytosol] -> (7Z)-tetradecenoyl-CoA [cytosol] + AMP [cytosol] + PPi [cytosol] | several | - | ACSL4 | -
arm_HMR_0204_REV: (reversible) (arm) | (7Z)-tetradecenoyl-CoA + AMP + PPi -> pmet_HMR_0204_REV | cytosol | - | ACSL4 or ACSL3 or SLC27A2 or ACSL1 or ACSL5 | -
HMR_0204_REVNo1: (reversible) (No1) | 0.00023148 prot_O60488 [extracellular] + pmet_HMR_0204_REV [cytosol] -> (7Z)-tetradecenoic acid [cytosol] + ATP [cytosol] + CoA [cytosol] | several | - | ACSL4 | -
HMR_0204_REVNo2: (reversible) (No2) | 0.00023148 prot_O95573 [extracellular] + pmet_HMR_0204_REV [cytosol] -> (7Z)-tetradecenoic acid [cytosol] + ATP [cytosol] + CoA [cytosol] | several | - | ACSL3 | -
HMR_0204_REVNo3: (reversible) (No3) | 0.00023148 prot_O14975 [extracellular] + pmet_HMR_0204_REV [cytosol] -> (7Z)-tetradecenoic acid [cytosol] + ATP [cytosol] + CoA [cytosol] | several | - | SLC27A2 | -
HMR_0204_REVNo4: (reversible) (No4) | 0.00023148 prot_P33121 [extracellular] + pmet_HMR_0204_REV [cytosol] -> (7Z)-tetradecenoic acid [cytosol] + ATP [cytosol] + CoA [cytosol] | several | - | ACSL1 | -
HMR_0204_REVNo5: (reversible) (No5) | 0.00023148 prot_Q9ULC5 [extracellular] + pmet_HMR_0204_REV [cytosol] -> (7Z)-tetradecenoic acid [cytosol] + ATP [cytosol] + CoA [cytosol] | several | - | ACSL5 | -
HMR_0204No2: (No2) | 0.0095785 prot_O95573 [extracellular] + pmet_HMR_0204 [cytosol] -> (7Z)-tetradecenoyl-CoA [cytosol] + AMP [cytosol] + PPi [cytosol] | several | - | ACSL3 | -
HMR_0204No3: (No3) | 0.0095785 prot_O14975 [extracellular] + pmet_HMR_0204 [cytosol] -> (7Z)-tetradecenoyl-CoA [cytosol] + AMP [cytosol] + PPi [cytosol] | several | - | SLC27A2 | -
HMR_0204No4: (No4) | 0.0095785 prot_P33121 [extracellular] + pmet_HMR_0204 [cytosol] -> (7Z)-tetradecenoyl-CoA [cytosol] + AMP [cytosol] + PPi [cytosol] | several | - | ACSL1 | -
HMR_0204No5: (No5) | 0.0095785 prot_Q9ULC5 [extracellular] + pmet_HMR_0204 [cytosol] -> (7Z)-tetradecenoyl-CoA [cytosol] + AMP [cytosol] + PPi [cytosol] | several | - | ACSL5 | -
arm_HMR_0209: (arm) | 5-tetradecenoyl-CoA + AMP + PPi -> pmet_HMR_0209 | cytosol | - | ACSL4 or ACSL3 or SLC27A2 or ACSL1 or ACSL5 | -
HMR_0209No1: (No1) | 0.00023148 prot_O60488 [extracellular] + pmet_HMR_0209 [cytosol] -> ATP [cytosol] + CoA [cytosol] + physeteric acid [cytosol] | several | - | ACSL4 | -
arm_HMR_0209_REV: (reversible) (arm) | ATP + CoA + physeteric acid -> pmet_HMR_0209_REV | cytosol | - | ACSL4 or ACSL3 or SLC27A2 or ACSL1 or ACSL5 | -
HMR_0209_REVNo1: (reversible) (No1) | 0.0095785 prot_O60488 [extracellular] + pmet_HMR_0209_REV [cytosol] -> 5-tetradecenoyl-CoA [cytosol] + AMP [cytosol] + PPi [cytosol] | several | - | ACSL4 | -
HMR_0209_REVNo2: (reversible) (No2) | 0.0095785 prot_O95573 [extracellular] + pmet_HMR_0209_REV [cytosol] -> 5-tetradecenoyl-CoA [cytosol] + AMP [cytosol] + PPi [cytosol] | several | - | ACSL3 | -
HMR_0209_REVNo3: (reversible) (No3) | 0.0095785 prot_O14975 [extracellular] + pmet_HMR_0209_REV [cytosol] -> 5-tetradecenoyl-CoA [cytosol] + AMP [cytosol] + PPi [cytosol] | several | - | SLC27A2 | -
HMR_0209_REVNo4: (reversible) (No4) | 0.0095785 prot_P33121 [extracellular] + pmet_HMR_0209_REV [cytosol] -> 5-tetradecenoyl-CoA [cytosol] + AMP [cytosol] + PPi [cytosol] | several | - | ACSL1 | -
HMR_0209_REVNo5: (reversible) (No5) | 0.0095785 prot_Q9ULC5 [extracellular] + pmet_HMR_0209_REV [cytosol] -> 5-tetradecenoyl-CoA [cytosol] + AMP [cytosol] + PPi [cytosol] | several | - | ACSL5 | -
HMR_0209No2: (No2) | 0.00023148 prot_O95573 [extracellular] + pmet_HMR_0209 [cytosol] -> ATP [cytosol] + CoA [cytosol] + physeteric acid [cytosol] | several | - | ACSL3 | -
HMR_0209No3: (No3) | 0.00023148 prot_O14975 [extracellular] + pmet_HMR_0209 [cytosol] -> ATP [cytosol] + CoA [cytosol] + physeteric acid [cytosol] | several | - | SLC27A2 | -
HMR_0209No4: (No4) | 0.00023148 prot_P33121 [extracellular] + pmet_HMR_0209 [cytosol] -> ATP [cytosol] + CoA [cytosol] + physeteric acid [cytosol] | several | - | ACSL1 | -
HMR_0209No5: (No5) | 0.00023148 prot_Q9ULC5 [extracellular] + pmet_HMR_0209 [cytosol] -> ATP [cytosol] + CoA [cytosol] + physeteric acid [cytosol] | several | - | ACSL5 | -
arm_HMR_0213: (arm) | AMP + pentadecanoyl-CoA + PPi -> pmet_HMR_0213 | cytosol | - | ACSL4 or ACSL3 or SLC27A2 or ACSL1 or ACSL5 | -
HMR_0213No1: (No1) | 0.00023148 prot_O60488 [extracellular] + pmet_HMR_0213 [cytosol] -> ATP [cytosol] + CoA [cytosol] + pentadecylic acid [cytosol] | several | - | ACSL4 | -
arm_HMR_0213_REV: (reversible) (arm) | ATP + CoA + pentadecylic acid -> pmet_HMR_0213_REV | cytosol | - | ACSL4 or ACSL3 or SLC27A2 or ACSL1 or ACSL5 | -
HMR_0213_REVNo1: (reversible) (No1) | 0.0095785 prot_O60488 [extracellular] + pmet_HMR_0213_REV [cytosol] -> AMP [cytosol] + pentadecanoyl-CoA [cytosol] + PPi [cytosol] | several | - | ACSL4 | -
HMR_0213_REVNo2: (reversible) (No2) | 0.0095785 prot_O95573 [extracellular] + pmet_HMR_0213_REV [cytosol] -> AMP [cytosol] + pentadecanoyl-CoA [cytosol] + PPi [cytosol] | several | - | ACSL3 | -
HMR_0213_REVNo3: (reversible) (No3) | 0.0095785 prot_O14975 [extracellular] + pmet_HMR_0213_REV [cytosol] -> AMP [cytosol] + pentadecanoyl-CoA [cytosol] + PPi [cytosol] | several | - | SLC27A2 | -
HMR_0213_REVNo4: (reversible) (No4) | 0.0095785 prot_P33121 [extracellular] + pmet_HMR_0213_REV [cytosol] -> AMP [cytosol] + pentadecanoyl-CoA [cytosol] + PPi [cytosol] | several | - | ACSL1 | -
HMR_0213_REVNo5: (reversible) (No5) | 0.0095785 prot_Q9ULC5 [extracellular] + pmet_HMR_0213_REV [cytosol] -> AMP [cytosol] + pentadecanoyl-CoA [cytosol] + PPi [cytosol] | several | - | ACSL5 | -
HMR_0213No2: (No2) | 0.00023148 prot_O95573 [extracellular] + pmet_HMR_0213 [cytosol] -> ATP [cytosol] + CoA [cytosol] + pentadecylic acid [cytosol] | several | - | ACSL3 | -
HMR_0213No3: (No3) | 0.00023148 prot_O14975 [extracellular] + pmet_HMR_0213 [cytosol] -> ATP [cytosol] + CoA [cytosol] + pentadecylic acid [cytosol] | several | - | SLC27A2 | -
HMR_0213No4: (No4) | 0.00023148 prot_P33121 [extracellular] + pmet_HMR_0213 [cytosol] -> ATP [cytosol] + CoA [cytosol] + pentadecylic acid [cytosol] | several | - | ACSL1 | -
HMR_0213No5: (No5) | 0.00023148 prot_Q9ULC5 [extracellular] + pmet_HMR_0213 [cytosol] -> ATP [cytosol] + CoA [cytosol] + pentadecylic acid [cytosol] | several | - | ACSL5 | -
arm_HMR_0217: (arm) | AMP + palmitoyl-CoA + PPi -> pmet_HMR_0217 | cytosol | - | ACSL4 or ACSL3 or SLC27A2 or ACSL1 or ACSL5 | -
HMR_0217No1: (No1) | 0.00023148 prot_O60488 [extracellular] + pmet_HMR_0217 [cytosol] -> ATP [cytosol] + CoA [cytosol] + palmitate [cytosol] | several | - | ACSL4 | -
arm_HMR_0217_REV: (reversible) (arm) | ATP + CoA + palmitate -> pmet_HMR_0217_REV | cytosol | - | ACSL4 or ACSL3 or SLC27A2 or ACSL1 or ACSL5 | -
HMR_0217_REVNo1: (reversible) (No1) | 0.0095785 prot_O60488 [extracellular] + pmet_HMR_0217_REV [cytosol] -> AMP [cytosol] + palmitoyl-CoA [cytosol] + PPi [cytosol] | several | - | ACSL4 | -
HMR_0217_REVNo2: (reversible) (No2) | 0.0095785 prot_O95573 [extracellular] + pmet_HMR_0217_REV [cytosol] -> AMP [cytosol] + palmitoyl-CoA [cytosol] + PPi [cytosol] | several | - | ACSL3 | -
HMR_0217_REVNo3: (reversible) (No3) | 0.0095785 prot_O14975 [extracellular] + pmet_HMR_0217_REV [cytosol] -> AMP [cytosol] + palmitoyl-CoA [cytosol] + PPi [cytosol] | several | - | SLC27A2 | -
HMR_0217_REVNo4: (reversible) (No4) | 0.0095785 prot_P33121 [extracellular] + pmet_HMR_0217_REV [cytosol] -> AMP [cytosol] + palmitoyl-CoA [cytosol] + PPi [cytosol] | several | - | ACSL1 | -
HMR_0217_REVNo5: (reversible) (No5) | 0.0095785 prot_Q9ULC5 [extracellular] + pmet_HMR_0217_REV [cytosol] -> AMP [cytosol] + palmitoyl-CoA [cytosol] + PPi [cytosol] | several | - | ACSL5 | -
HMR_0217No2: (No2) | 0.00023148 prot_O95573 [extracellular] + pmet_HMR_0217 [cytosol] -> ATP [cytosol] + CoA [cytosol] + palmitate [cytosol] | several | - | ACSL3 | -
HMR_0217No3: (No3) | 0.00023148 prot_O14975 [extracellular] + pmet_HMR_0217 [cytosol] -> ATP [cytosol] + CoA [cytosol] + palmitate [cytosol] | several | - | SLC27A2 | -
HMR_0217No4: (No4) | 0.00023148 prot_P33121 [extracellular] + pmet_HMR_0217 [cytosol] -> ATP [cytosol] + CoA [cytosol] + palmitate [cytosol] | several | - | ACSL1 | -
HMR_0217No5: (No5) | 0.00023148 prot_Q9ULC5 [extracellular] + pmet_HMR_0217 [cytosol] -> ATP [cytosol] + CoA [cytosol] + palmitate [cytosol] | several | - | ACSL5 | -
arm_HMR_0226: (arm) | AMP + palmitoleoyl-CoA + PPi -> pmet_HMR_0226 | cytosol | - | ACSL4 or ACSL3 or SLC27A2 or ACSL1 or ACSL5 | -
HMR_0226No1: (No1) | 0.00023148 prot_O60488 [extracellular] + pmet_HMR_0226 [cytosol] -> ATP [cytosol] + CoA [cytosol] + palmitolate [cytosol] | several | - | ACSL4 | -
arm_HMR_0226_REV: (reversible) (arm) | ATP + CoA + palmitolate -> pmet_HMR_0226_REV | cytosol | - | ACSL4 or ACSL3 or SLC27A2 or ACSL1 or ACSL5 | -
HMR_0226_REVNo1: (reversible) (No1) | 0.0095785 prot_O60488 [extracellular] + pmet_HMR_0226_REV [cytosol] -> AMP [cytosol] + palmitoleoyl-CoA [cytosol] + PPi [cytosol] | several | - | ACSL4 | -
HMR_0226_REVNo2: (reversible) (No2) | 0.0095785 prot_O95573 [extracellular] + pmet_HMR_0226_REV [cytosol] -> AMP [cytosol] + palmitoleoyl-CoA [cytosol] + PPi [cytosol] | several | - | ACSL3 | -
HMR_0226_REVNo3: (reversible) (No3) | 0.0095785 prot_O14975 [extracellular] + pmet_HMR_0226_REV [cytosol] -> AMP [cytosol] + palmitoleoyl-CoA [cytosol] + PPi [cytosol] | several | - | SLC27A2 | -
HMR_0226_REVNo4: (reversible) (No4) | 0.0095785 prot_P33121 [extracellular] + pmet_HMR_0226_REV [cytosol] -> AMP [cytosol] + palmitoleoyl-CoA [cytosol] + PPi [cytosol] | several | - | ACSL1 | -
HMR_0226_REVNo5: (reversible) (No5) | 0.0095785 prot_Q9ULC5 [extracellular] + pmet_HMR_0226_REV [cytosol] -> AMP [cytosol] + palmitoleoyl-CoA [cytosol] + PPi [cytosol] | several | - | ACSL5 | -
HMR_0226No2: (No2) | 0.00023148 prot_O95573 [extracellular] + pmet_HMR_0226 [cytosol] -> ATP [cytosol] + CoA [cytosol] + palmitolate [cytosol] | several | - | ACSL3 | -
HMR_0226No3: (No3) | 0.00023148 prot_O14975 [extracellular] + pmet_HMR_0226 [cytosol] -> ATP [cytosol] + CoA [cytosol] + palmitolate [cytosol] | several | - | SLC27A2 | -
HMR_0226No4: (No4) | 0.00023148 prot_P33121 [extracellular] + pmet_HMR_0226 [cytosol] -> ATP [cytosol] + CoA [cytosol] + palmitolate [cytosol] | several | - | ACSL1 | -
HMR_0226No5: (No5) | 0.00023148 prot_Q9ULC5 [extracellular] + pmet_HMR_0226 [cytosol] -> ATP [cytosol] + CoA [cytosol] + palmitolate [cytosol] | several | - | ACSL5 | -
arm_HMR_0233: (arm) | 7-hexadecenoyl-CoA + AMP + PPi -> pmet_HMR_0233 | cytosol | - | ACSL4 or ACSL3 or SLC27A2 or ACSL1 or ACSL5 | -
HMR_0233No1: (No1) | 0.00023148 prot_O60488 [extracellular] + pmet_HMR_0233 [cytosol] -> 7-palmitoleic acid [cytosol] + ATP [cytosol] + CoA [cytosol] | several | - | ACSL4 | -
arm_HMR_0233_REV: (reversible) (arm) | 7-palmitoleic acid + ATP + CoA -> pmet_HMR_0233_REV | cytosol | - | ACSL4 or ACSL3 or SLC27A2 or ACSL1 or ACSL5 | -
HMR_0233_REVNo1: (reversible) (No1) | 0.0095785 prot_O60488 [extracellular] + pmet_HMR_0233_REV [cytosol] -> 7-hexadecenoyl-CoA [cytosol] + AMP [cytosol] + PPi [cytosol] | several | - | ACSL4 | -
HMR_0233_REVNo2: (reversible) (No2) | 0.0095785 prot_O95573 [extracellular] + pmet_HMR_0233_REV [cytosol] -> 7-hexadecenoyl-CoA [cytosol] + AMP [cytosol] + PPi [cytosol] | several | - | ACSL3 | -
HMR_0233_REVNo3: (reversible) (No3) | 0.0095785 prot_O14975 [extracellular] + pmet_HMR_0233_REV [cytosol] -> 7-hexadecenoyl-CoA [cytosol] + AMP [cytosol] + PPi [cytosol] | several | - | SLC27A2 | -
HMR_0233_REVNo4: (reversible) (No4) | 0.0095785 prot_P33121 [extracellular] + pmet_HMR_0233_REV [cytosol] -> 7-hexadecenoyl-CoA [cytosol] + AMP [cytosol] + PPi [cytosol] | several | - | ACSL1 | -
HMR_0233_REVNo5: (reversible) (No5) | 0.0095785 prot_Q9ULC5 [extracellular] + pmet_HMR_0233_REV [cytosol] -> 7-hexadecenoyl-CoA [cytosol] + AMP [cytosol] + PPi [cytosol] | several | - | ACSL5 | -
HMR_0233No2: (No2) | 0.00023148 prot_O95573 [extracellular] + pmet_HMR_0233 [cytosol] -> 7-palmitoleic acid [cytosol] + ATP [cytosol] + CoA [cytosol] | several | - | ACSL3 | -
HMR_0233No3: (No3) | 0.00023148 prot_O14975 [extracellular] + pmet_HMR_0233 [cytosol] -> 7-palmitoleic acid [cytosol] + ATP [cytosol] + CoA [cytosol] | several | - | SLC27A2 | -
HMR_0233No4: (No4) | 0.00023148 prot_P33121 [extracellular] + pmet_HMR_0233 [cytosol] -> 7-palmitoleic acid [cytosol] + ATP [cytosol] + CoA [cytosol] | several | - | ACSL1 | -
HMR_0233No5: (No5) | 0.00023148 prot_Q9ULC5 [extracellular] + pmet_HMR_0233 [cytosol] -> 7-palmitoleic acid [cytosol] + ATP [cytosol] + CoA [cytosol] | several | - | ACSL5 | -
arm_HMR_0237: (arm) | AMP + heptadecanoyl-CoA + PPi -> pmet_HMR_0237 | cytosol | - | ACSL4 or ACSL3 or SLC27A2 or ACSL1 or ACSL5 | -
HMR_0237No1: (No1) | 0.00023148 prot_O60488 [extracellular] + pmet_HMR_0237 [cytosol] -> ATP [cytosol] + CoA [cytosol] + margaric acid [cytosol] | several | - | ACSL4 | -
arm_HMR_0237_REV: (reversible) (arm) | ATP + CoA + margaric acid -> pmet_HMR_0237_REV | cytosol | - | ACSL4 or ACSL3 or SLC27A2 or ACSL1 or ACSL5 | -
HMR_0237_REVNo1: (reversible) (No1) | 0.0095785 prot_O60488 [extracellular] + pmet_HMR_0237_REV [cytosol] -> AMP [cytosol] + heptadecanoyl-CoA [cytosol] + PPi [cytosol] | several | - | ACSL4 | -
HMR_0237_REVNo2: (reversible) (No2) | 0.0095785 prot_O95573 [extracellular] + pmet_HMR_0237_REV [cytosol] -> AMP [cytosol] + heptadecanoyl-CoA [cytosol] + PPi [cytosol] | several | - | ACSL3 | -
HMR_0237_REVNo3: (reversible) (No3) | 0.0095785 prot_O14975 [extracellular] + pmet_HMR_0237_REV [cytosol] -> AMP [cytosol] + heptadecanoyl-CoA [cytosol] + PPi [cytosol] | several | - | SLC27A2 | -
HMR_0237_REVNo4: (reversible) (No4) | 0.0095785 prot_P33121 [extracellular] + pmet_HMR_0237_REV [cytosol] -> AMP [cytosol] + heptadecanoyl-CoA [cytosol] + PPi [cytosol] | several | - | ACSL1 | -
HMR_0237_REVNo5: (reversible) (No5) | 0.0095785 prot_Q9ULC5 [extracellular] + pmet_HMR_0237_REV [cytosol] -> AMP [cytosol] + heptadecanoyl-CoA [cytosol] + PPi [cytosol] | several | - | ACSL5 | -
HMR_0237No2: (No2) | 0.00023148 prot_O95573 [extracellular] + pmet_HMR_0237 [cytosol] -> ATP [cytosol] + CoA [cytosol] + margaric acid [cytosol] | several | - | ACSL3 | -
HMR_0237No3: (No3) | 0.00023148 prot_O14975 [extracellular] + pmet_HMR_0237 [cytosol] -> ATP [cytosol] + CoA [cytosol] + margaric acid [cytosol] | several | - | SLC27A2 | -
HMR_0237No4: (No4) | 0.00023148 prot_P33121 [extracellular] + pmet_HMR_0237 [cytosol] -> ATP [cytosol] + CoA [cytosol] + margaric acid [cytosol] | several | - | ACSL1 | -
HMR_0237No5: (No5) | 0.00023148 prot_Q9ULC5 [extracellular] + pmet_HMR_0237 [cytosol] -> ATP [cytosol] + CoA [cytosol] + margaric acid [cytosol] | several | - | ACSL5 | -
arm_HMR_0241: (arm) | (10Z)-heptadecenoic acid + ATP + CoA -> pmet_HMR_0241 | cytosol | - | ACSL4 or ACSL3 or SLC27A2 or ACSL1 or ACSL5 | -
HMR_0241No1: (No1) | 0.0095785 prot_O60488 [extracellular] + pmet_HMR_0241 [cytosol] -> (10Z)-heptadecenoyl-CoA [cytosol] + AMP [cytosol] + PPi [cytosol] | several | - | ACSL4 | -
arm_HMR_0241_REV: (reversible) (arm) | (10Z)-heptadecenoyl-CoA + AMP + PPi -> pmet_HMR_0241_REV | cytosol | - | ACSL4 or ACSL3 or SLC27A2 or ACSL1 or ACSL5 | -
HMR_0241_REVNo1: (reversible) (No1) | 0.00023148 prot_O60488 [extracellular] + pmet_HMR_0241_REV [cytosol] -> (10Z)-heptadecenoic acid [cytosol] + ATP [cytosol] + CoA [cytosol] | several | - | ACSL4 | -
HMR_0241_REVNo2: (reversible) (No2) | 0.00023148 prot_O95573 [extracellular] + pmet_HMR_0241_REV [cytosol] -> (10Z)-heptadecenoic acid [cytosol] + ATP [cytosol] + CoA [cytosol] | several | - | ACSL3 | -
HMR_0241_REVNo3: (reversible) (No3) | 0.00023148 prot_O14975 [extracellular] + pmet_HMR_0241_REV [cytosol] -> (10Z)-heptadecenoic acid [cytosol] + ATP [cytosol] + CoA [cytosol] | several | - | SLC27A2 | -
HMR_0241_REVNo4: (reversible) (No4) | 0.00023148 prot_P33121 [extracellular] + pmet_HMR_0241_REV [cytosol] -> (10Z)-heptadecenoic acid [cytosol] + ATP [cytosol] + CoA [cytosol] | several | - | ACSL1 | -
HMR_0241_REVNo5: (reversible) (No5) | 0.00023148 prot_Q9ULC5 [extracellular] + pmet_HMR_0241_REV [cytosol] -> (10Z)-heptadecenoic acid [cytosol] + ATP [cytosol] + CoA [cytosol] | several | - | ACSL5 | -
HMR_0241No2: (No2) | 0.0095785 prot_O95573 [extracellular] + pmet_HMR_0241 [cytosol] -> (10Z)-heptadecenoyl-CoA [cytosol] + AMP [cytosol] + PPi [cytosol] | several | - | ACSL3 | -
HMR_0241No3: (No3) | 0.0095785 prot_O14975 [extracellular] + pmet_HMR_0241 [cytosol] -> (10Z)-heptadecenoyl-CoA [cytosol] + AMP [cytosol] + PPi [cytosol] | several | - | SLC27A2 | -
HMR_0241No4: (No4) | 0.0095785 prot_P33121 [extracellular] + pmet_HMR_0241 [cytosol] -> (10Z)-heptadecenoyl-CoA [cytosol] + AMP [cytosol] + PPi [cytosol] | several | - | ACSL1 | -
HMR_0241No5: (No5) | 0.0095785 prot_Q9ULC5 [extracellular] + pmet_HMR_0241 [cytosol] -> (10Z)-heptadecenoyl-CoA [cytosol] + AMP [cytosol] + PPi [cytosol] | several | - | ACSL5 | -
arm_HMR_0245: (arm) | 9-heptadecenoyl-CoA + AMP + PPi -> pmet_HMR_0245 | cytosol | - | ACSL4 or ACSL3 or SLC27A2 or ACSL1 or ACSL5 | -
HMR_0245No1: (No1) | 0.00023148 prot_O60488 [extracellular] + pmet_HMR_0245 [cytosol] -> 9-heptadecylenic acid [cytosol] + ATP [cytosol] + CoA [cytosol] | several | - | ACSL4 | -
arm_HMR_0245_REV: (reversible) (arm) | 9-heptadecylenic acid + ATP + CoA -> pmet_HMR_0245_REV | cytosol | - | ACSL4 or ACSL3 or SLC27A2 or ACSL1 or ACSL5 | -
HMR_0245_REVNo1: (reversible) (No1) | 0.0095785 prot_O60488 [extracellular] + pmet_HMR_0245_REV [cytosol] -> 9-heptadecenoyl-CoA [cytosol] + AMP [cytosol] + PPi [cytosol] | several | - | ACSL4 | -
HMR_0245_REVNo2: (reversible) (No2) | 0.0095785 prot_O95573 [extracellular] + pmet_HMR_0245_REV [cytosol] -> 9-heptadecenoyl-CoA [cytosol] + AMP [cytosol] + PPi [cytosol] | several | - | ACSL3 | -
HMR_0245_REVNo3: (reversible) (No3) | 0.0095785 prot_O14975 [extracellular] + pmet_HMR_0245_REV [cytosol] -> 9-heptadecenoyl-CoA [cytosol] + AMP [cytosol] + PPi [cytosol] | several | - | SLC27A2 | -
HMR_0245_REVNo4: (reversible) (No4) | 0.0095785 prot_P33121 [extracellular] + pmet_HMR_0245_REV [cytosol] -> 9-heptadecenoyl-CoA [cytosol] + AMP [cytosol] + PPi [cytosol] | several | - | ACSL1 | -
HMR_0245_REVNo5: (reversible) (No5) | 0.0095785 prot_Q9ULC5 [extracellular] + pmet_HMR_0245_REV [cytosol] -> 9-heptadecenoyl-CoA [cytosol] + AMP [cytosol] + PPi [cytosol] | several | - | ACSL5 | -
HMR_0245No2: (No2) | 0.00023148 prot_O95573 [extracellular] + pmet_HMR_0245 [cytosol] -> 9-heptadecylenic acid [cytosol] + ATP [cytosol] + CoA [cytosol] | several | - | ACSL3 | -
HMR_0245No3: (No3) | 0.00023148 prot_O14975 [extracellular] + pmet_HMR_0245 [cytosol] -> 9-heptadecylenic acid [cytosol] + ATP [cytosol] + CoA [cytosol] | several | - | SLC27A2 | -
HMR_0245No4: (No4) | 0.00023148 prot_P33121 [extracellular] + pmet_HMR_0245 [cytosol] -> 9-heptadecylenic acid [cytosol] + ATP [cytosol] + CoA [cytosol] | several | - | ACSL1 | -
HMR_0245No5: (No5) | 0.00023148 prot_Q9ULC5 [extracellular] + pmet_HMR_0245 [cytosol] -> 9-heptadecylenic acid [cytosol] + ATP [cytosol] + CoA [cytosol] | several | - | ACSL5 | -
arm_HMR_0249: (arm) | AMP + PPi + stearoyl-CoA -> pmet_HMR_0249 | cytosol | - | ACSL4 or ACOT2 or ACSL3 or SLC27A2 or ACSL1 or ACSL5 | -
HMR_0249No1: (No1) | 0.00023148 prot_O60488 [extracellular] + pmet_HMR_0249 [cytosol] -> ATP [cytosol] + CoA [cytosol] + stearate [cytosol] | several | - | ACSL4 | -
arm_HMR_0249_REV: (reversible) (arm) | ATP + CoA + stearate -> pmet_HMR_0249_REV | cytosol | - | ACSL4 or ACOT2 or ACSL3 or SLC27A2 or ACSL1 or ACSL5 | -
HMR_0249_REVNo1: (reversible) (No1) | 0.0095785 prot_O60488 [extracellular] + pmet_HMR_0249_REV [cytosol] -> AMP [cytosol] + PPi [cytosol] + stearoyl-CoA [cytosol] | several | - | ACSL4 | -
HMR_0249_REVNo2: (reversible) (No2) | 8.4175e-07 prot_P49753 [extracellular] + pmet_HMR_0249_REV [cytosol] -> AMP [cytosol] + PPi [cytosol] + stearoyl-CoA [cytosol] | several | - | ACOT2 | -